Xenobiotic tolerance in an organism or community that the file does not name
Subsystem of SRR9275506.asm1 (Gibbons-Lab/2021_microbiome_course_data), a genome-scale metabolic model of an organism or community that the file does not name. It holds 10 reactions and 1 gene.
The model file names no subsystems; reactions are grouped by the subsystem or pathway that their identifiers have in BiGG, VMH, KEGG or MetaCyc, so a group may be only a fragment of its pathway.

- H+ + 2 Nicotinamide adenine dinucleotide phosphate - reduced + 2 4 6 Trinitrotoluene → 4 Hydroxylamino 2 6 dinitrotoluene + H2O + 2 Nicotinamide adenine dinucleotide phosphate in the cytosol. TNT nitroreductase 4 Hydroxylamino 2 6 dinitrotoluene, encoded by k141_8_28.
- 4 Hydroxylamino 2 6 dinitrotoluene + 2 4 6 trinitrotoluene Meisenheimer dihydride complex → N N bis 3 5 dinitrotolyl amine + H2O + Nitrite in the cytosol. 2 4 6 dinitrotoluene meisenheimer dihydrideTNT derived hydroxylamines condensation, spontaneous (no gene).
- N N bis 3 5 dinitrotolyl amine [cytosol] + H+ [periplasm] → N N bis 3 5 dinitrotolyl amine [extracellular space] + H+ [cytosol]. N N bis 3 5 dinitrotolyl  amine extrusion pump, no gene assigned.
- H+ + 2 Nicotinamide adenine dinucleotide - reduced + 2 4 6 Trinitrotoluene → 4 Hydroxylamino 2 6 dinitrotoluene + H2O + 2 Nicotinamide adenine dinucleotide in the cytosol. TNT nitroreductase 4 Hydroxylamino 2 6 dinitrotoluene, encoded by k141_8_28.
- H+ + 2 Nicotinamide adenine dinucleotide phosphate - reduced + 2 4 6 Trinitrotoluene → 2 Hydroxylamino 4 6 dinitrotoluene + H2O + 2 Nicotinamide adenine dinucleotide phosphate in the cytosol. TNT nitroreductase 2 Hydroxylamino 4 6 dinitrotoluene, encoded by k141_8_28.
- 2 Hydroxylamino 4 6 dinitrotoluene + 2 4 6 trinitrotoluene Meisenheimer dihydride complex → N 2 methyl 3 5 dinitrophenyl 4 methyl 3 5 dinitroaniline + H2O + Nitrite in the cytosol. 2 4 6 dinitrotoluene meisenheimer dihydrideTNT derived hydroxylamines condensation, spontaneous (no gene).
- N 2 methyl 3 5 dinitrophenyl 4 methyl 3 5 dinitroaniline [cytosol] + H+ [periplasm] → N 2 methyl 3 5 dinitrophenyl 4 methyl 3 5 dinitroaniline [extracellular space] + H+ [cytosol]. N  2 methyl 3 5 dinitrophenyl  4 methyl 3 5 dinitroaniline extrusion pump, no gene assigned.
- H+ + 2 Nicotinamide adenine dinucleotide - reduced + 2 4 6 Trinitrotoluene → 2 Hydroxylamino 4 6 dinitrotoluene + H2O + 2 Nicotinamide adenine dinucleotide in the cytosol. TNT nitroreductase 2 Hydroxylamino 4 6 dinitrotoluene, encoded by k141_8_28.
- H+ + Nicotinamide adenine dinucleotide phosphate - reduced + 2 2 4 6 Trinitrotoluene → Nicotinamide adenine dinucleotide phosphate + 2 2 4 6 Trinitrotoluene Meisenheimer monohydride complex in the cytosol. TNT nitroreductase Meisenheimer monohydride complex forming, encoded by k141_8_28.
- H+ + Nicotinamide adenine dinucleotide phosphate - reduced + 2 2 4 6 Trinitrotoluene Meisenheimer monohydride complex → Nicotinamide adenine dinucleotide phosphate + 2 2 4 6 trinitrotoluene Meisenheimer dihydride complex in the cytosol. TNT nitroreductase Meisenheimer dihydride complex forming, encoded by k141_8_28.